One subsystem of blankName (saracardoso/Metabolic_Models), a genome-scale metabolic model of Homo sapiens: 21 reactions and 24 genes.

1. MAR03480, EC 6.2.1.24
   AMP + phytanoyl-CoA + PPi → ATP + CoA + phytanic acid  (cytosol)
   Genes: SLC27A2
   Evidence: PMID 11356164, 11356164 Closed in the default model.

2. MAR03482, EC 6.2.1.24
   AMP + phytanoyl-CoA + PPi → ATP + CoA + phytanic acid  (peroxisome)
   Genes: SLC27A2
   Evidence: PMID 11356164, 11356164, 10198260 Closed in the default model.

3. MAR03484, EC 1.14.11.18
   AKG + O2 + phytanoyl-CoA → 2-hydroxyphytanoyl-CoA + CO2 + succinate  (peroxisome)
   Genes: PHYH
   Evidence: PMID 8954107, 8954107, 16186124, 11555634

4. MAR03486, EC 4.1.-.-
   2-hydroxyphytanoyl-CoA → 2(S)-pristanal + formyl-CoA  (peroxisome)
   Genes: HACL1 or KRTAP11-1
   Evidence: PMID 10468558, 10468558, 9166898

5. MAR03488, EC 1.14.11.18
   2(S)-pristanal + H2O + NAD+ → (2R,6S,10S)-pristanate + 2 H+ + NADH  (peroxisome)
   Genes: PHYH
   Evidence: PMID 9662422, 9662422, 11356164, 11356164

6. MAR03489, EC 6.2.1.3
   (2R,6S,10S)-pristanate + ATP + CoA ⇌ (2S)-pristanoyl-CoA + AMP + PPi  (peroxisome)
   Genes: ACSL4 or ACSBG1 or ACOT2 or ACSL3 or ACSBG2 or SLC27A2 or ACSL1 or ACSL6 or ACOT4 or ACSL5 or MEIKIN
   Evidence: PMID 11356164, 11356164

7. MAR03498, EC 1.3.3.6
   (2S)-pristanoyl-CoA + O2 → H2O2 + trans-2,3-dehydropristanoyl-CoA  (peroxisome)
   Genes: ACOX3 or ACOX1
   Evidence: PMID 11356164, 9271077, 11356164, 8387517, 8943006, 15599942

8. MAR03501, EC 4.2.1.17
   H2O + trans-2,3-dehydropristanoyl-CoA → 3-hydroxypristanoyl-CoA  (peroxisome)
   Genes: HADHA and EHHADH and ECI1 and ECI2
   Evidence: PMID 11060359, 16385454, 8902629, 9089413

9. MAR03503, EC 1.1.1.35, 1.1.1.211
   3-hydroxypristanoyl-CoA + NAD+ → 3-ketopristanoyl-CoA + H+ + NADH  (peroxisome)
   Genes: ACAA1 and EHHADH and HSD17B4
   Evidence: PMID 11060359, 16385454, 8902629, 9089413

10. MAR03505, EC 2.3.1.154
   3-ketopristanoyl-CoA + CoA → 4,8,12-trimethyltridecanoyl-CoA + propanoyl-CoA  (peroxisome)
   Genes: ACAA1 and MYO5B
   Evidence: PMID 10706581, 16685654

11. MAR03506, EC 1.3.3.6
   4,8,12-trimethyltridecanoyl-CoA + O2 → (4R,8R,12R)-trimethyl-(2E)-tridecenoyl-CoA + H2O2  (peroxisome)
   Genes: ACOX3 or ACOX1
   Evidence: PMID 11356164, 9271077, 11356164, 9271077, 9469587

12. MAR03508, EC 4.2.1.17
   (4R,8R,12R)-trimethyl-(2E)-tridecenoyl-CoA + H2O → 3(R)-hydroxy-(4R,8R,12R)-trimethyl-tridecanoyl-CoA  (peroxisome)
   Genes: HADHA and EHHADH and ECI1 and ECI2
   Evidence: PMID 11060359, 11060359

13. MAR03509, EC 1.1.1.35, 1.1.1.211
   3(R)-hydroxy-(4R,8R,12R)-trimethyl-tridecanoyl-CoA + NAD+ → 3-oxo-(4R,8R,12R)-trimethyl-tridecanoyl-CoA + H+ + NADH  (peroxisome)
   Genes: ACAA1 and EHHADH and HSD17B4
   Evidence: PMID 11060359, 11060359

14. MAR03510, EC 2.3.1.16
   3-oxo-(4R,8R,12R)-trimethyl-tridecanoyl-CoA + CoA → (2R,6R,10R)-trimethyl-hendecanoyl-CoA + acetyl-CoA  (peroxisome)
   Genes: ACAA1 and MYO5B
   Evidence: PMID 11060359, 11060359

15. MAR03511, EC 5.1.99.4
   (2R,6R,10R)-trimethyl-hendecanoyl-CoA → (2S,6R,10R)-trimethyl-hendecanoyl-CoA  (peroxisome)
   Genes: AMACR
   Evidence: PMID 11060359, 11060359

16. MAR03512, EC 1.3.3.6
   (2S,6R,10R)-trimethyl-hendecanoyl-CoA + O2 → (2S,6R,10R)-trimethyl-(2E)-hendecenoyl-CoA + H2O2  (peroxisome)
   Genes: ACOX3 or ACOX1
   Evidence: PMID 11356164, 9271077, 11356164, 9271077

17. MAR03513, EC 4.2.1.17
   (2S,6R,10R)-trimethyl-(2E)-hendecenoyl-CoA + H2O → 3(R)-hydroxy-(2S,6R,10)-trimethyl-hendecanoyl-CoA  (peroxisome)
   Genes: HADHA and EHHADH and ECI1 and ECI2
   Evidence: PMID 11060359, 11060359

18. MAR03514, EC 1.1.1.35, 1.1.1.211
   3(R)-hydroxy-(2S,6R,10)-trimethyl-hendecanoyl-CoA + NAD+ → 3-oxo-(2S,6R,10R)-trimethyl-hendecanoyl-CoA + H+ + NADH  (peroxisome)
   Genes: ACAA1 and EHHADH and HSD17B4
   Evidence: PMID 11060359, 11060359

19. MAR03515, EC 2.3.1.154
   3-oxo-(2S,6R,10R)-trimethyl-hendecanoyl-CoA + CoA → 4(R),8-dimethyl-nonanoyl-CoA + propanoyl-CoA  (peroxisome)
   Genes: ACAA1 and MYO5B
   Evidence: PMID 11060359, 11060359

20. MAR03491, EC 5.1.99.4
   (2R)-pristanoyl-CoA → (2S)-pristanoyl-CoA  (peroxisome)
   Genes: AMACR
   Evidence: PMID 11060344, 11060359, 7649182 Closed in the default model.

21. MAR03493, EC 6.2.1.-
   (2R)-pristanoyl-CoA + AMP + PPi → ATP + CoA + pristanic acid  (peroxisome)
   Genes: SLC27A2
   Evidence: PMID 11356164, 11356164, 10198260 Closed in the default model.

Subsystem: Beta oxidation of phytanic acid (peroxisomal)